A KEGG organism pathway
Organism: Halomonas sp. H5 (Prokaryotes > Bacteria > other Gammaproteobacteria > Halomonas)
Projected from a reference pathway through KEGG orthologs, so not all of it need apply to this organism.
Only part of this genome's gene assignments is listed here.

## Reactions
* Iminoaspartate => Quinolinate. Quinolinate + 2 H2O + Orthophosphate <=> Iminoaspartate + Glycerone phosphate (R04292, EC 2.5.1.72). Catalysed by quinolinate synthase: nadA (ACQ1W9_16100).
* Nicotinate D-ribonucleotide => Nicotinate D-ribonucleoside. Nicotinate D-ribonucleotide + H2O <=> Nicotinate D-ribonucleoside + Orthophosphate (R03346, EC 3.1.3.5). Catalysed by 5'/3'-nucleotidase: surE (ACQ1W9_14950).
* Deamino-NAD+ => Nicotinate D-ribonucleotide. Deamino-NAD+ + H2O <=> AMP + Nicotinate D-ribonucleotide (R03004, EC 3.6.1.9). Catalysed by nucleoside triphosphate diphosphatase: mazG (ACQ1W9_12165).
* NAD+ => Nicotinamide D-ribonucleotide. NAD+ + H2O <=> AMP + Nicotinamide D-ribonucleotide (R00103, EC 3.6.1.9). Catalysed by nucleoside triphosphate diphosphatase: mazG.
* Nicotinamide D-ribonucleotide => Nicotinamide-beta-riboside. Nicotinamide D-ribonucleotide + H2O <=> Nicotinamide-beta-riboside + Orthophosphate (R02323, EC 3.1.3.5). Catalysed by 5'/3'-nucleotidase: surE.

This pathway is Nicotinate and nicotinamide metabolism - Halomonas sp. H5.
KEGG pathway hphz00760
Class: Metabolism > Metabolism of cofactors and vitamins
